One subsystem of AGORA 1.03 Mobiluncus curtisii ATCC 43063, a genome-scale metabolic model of Mobiluncus curtisii ATCC 43063: 10 reactions and 16 genes.

reaction | equation | compartment | EC | gene rule | PMID
aldehyde dehydrogenase (aminoacetaldehyde, nad[c]) | Aminoacetaldehyde + H2O + NAD+ <-> Glycine + 2 H+ + NADH | cytosol | - | g.2215.peg.1302 or g.2215.peg.483 | -
acetate kinase | acetate + ATP <-> Acetyl phosphate + ADP | cytosol | 2.7.2.1, 2.7.2.15 | g.2215.peg.268 | -
phosphotransacetylase | Acetyl-CoA + phosphate <-> Acetyl phosphate + CoA | cytosol | 2.3.1.8 | g.2215.peg.99 | -
2-Oxogluterate synthase | CO2 + NADH + Succinyl-CoA -> 2-Oxoglutarate + CoA + NAD+ | cytosol | - | 548479.6.peg.381 | -
alcohol dehydrogenase (glycerol) | D-Glyceraldehyde + H+ + NADH <-> Glycerol + NAD+ | cytosol | 1.1.1.21, 1.1.1.72 | g.2215.peg.354 or g.2215.peg.1797 | -
Dihydroxyacetone phosphotransferase | glycerone + Phosphoenolpyruvate -> Dihydroxyacetone phosphate + pyruvate | cytosol | 2.7.1.121 | g.2215.peg.186 | -
pyruvate formate lyase | CoA + pyruvate -> Acetyl-CoA + Formate | cytosol | 2.3.1.54 | (g.2215.peg.1495 or g.2215.peg.1362) or g.2215.peg.1268 | -
Pyruvate-flavodoxin oxidoreductase (EC 1.2.7.-) | Acetyl-CoA + CO2 + Reduced ferredoxin <-> CoA + Oxidized ferredoxin + H+ + pyruvate | cytosol | - | g.2215.peg.1273 or g.2215.peg.1390 or g.2215.peg.1601 | -
Hydroxyacylglutathione Hydrolase | H2O + (R)-S-lactoylglutathionate(1-) -> Reduced glutathione + H+ + (R)-lactate | cytosol | 3.1.2.6 | g.2215.peg.151 | -
Pyrophosphate:acetate phosphotransferase | acetate + Diphosphate -> Acetyl phosphate + phosphate | cytosol | - | g.2215.peg.458 | -

Subsystem: Pyruvate metabolism